L-methionine biosynthesis II (plants) in an organism or community that the file does not name
Subsystem of L_lactis_310 (DriesClose/Validation-PaRMMoSaHN), a genome-scale metabolic model of an organism or community that the file does not name. It holds 19 reactions and 5 genes.

1. ATP:L-homoserine O-phosphotransferase, EC 2.7.1.39
   ATP + L-Homoserine => H+ + ADP + O-Phospho-L-homoserine  (cytosol)
   Genes: MAHDIM_06605

2. O-phosphorylhomoserine:selenocysteine Se-(3-amino-3-carboxypropyl)transferase, EC 2.5.1.48
   O-Phospho-L-homoserine + Selenocysteine => Phosphate + Selenocystathionine  (cytosol)
   Genes: MAHDIM_00730 or MAHDIM_04655 or MAHDIM_11165

3. Selenocystathionine L-homocysteine-lyase (deaminating), EC 4.4.1.13, 4.4.1.6, 4.4.1.8
   H2O + Selenocystathionine => Pyruvate + NH3 + Selenohomocysteine  (cytosol)
   Genes: MAHDIM_00730 or MAHDIM_04655

4. L-Cystine L-Cysteine-lyase (deaminating), EC 4.4.1.1, 4.2.1.15
   H2O + L-Cystine <=> Pyruvate + NH3 + Thiocysteine  (cytosol)
   Genes: MAHDIM_00730 or MAHDIM_04655 or MAHDIM_11165

5. 5-methyltetrahydropteroyltri-L-glutamate:L-selenohomocysteine Se-methyltransferase, EC 2.1.1.14
   5-Methyltetrahydropteroyltri-L-glutamate + Selenohomocysteine <=> Tetrahydropteroyltri-L-glutamate + Selenomethionine  (cytosol)
   Genes: MAHDIM_07165

6. O-Acetylhomoserine succinate-lyase (adding cysteine), EC 2.5.1.48
   Selenocysteine + O-Acetylhomoserine <=> H+ + Acetate + Selenocystathionine  (cytosol)
   Genes: MAHDIM_00730 or MAHDIM_04655 or MAHDIM_11165

7. O-Acetyl-L-homoserine succinate-lyase (adding cysteine), EC 2.5.1.48
   O-Acetyl-L-homoserine + L-Cysteine <=> H+ + Acetate + Cystathionine  (cytosol)
   Genes: MAHDIM_00730 or MAHDIM_04655 or MAHDIM_11165

8. Cystathionine L-homocysteine-lyase (deaminating), EC 4.4.1.13, 4.4.1.6, 4.4.1.8
   H2O + Cystathionine => Pyruvate + NH3 + Homocysteine  (cytosol)
   Genes: MAHDIM_00730 or MAHDIM_04655

9. 5-Methyltetrahydropteroyltri-L-glutamate:L-homocysteine S-methyltransferase, EC 2.1.1.14
   Homocysteine + 5-Methyltetrahydropteroyltri-L-glutamate => L-Methionine + Tetrahydropteroyltri-L-glutamate  (cytosol)
   Genes: MAHDIM_07165

10. O4-succinyl-L-homoserine:hydrogen sulfide S-(3-amino-3-carboxypropyl)transferase, EC 2.5.1.48
   H2S + O-Succinyl-L-homoserine <=> Succinate + Homocysteine  (cytosol)
   Genes: MAHDIM_00730 or MAHDIM_04655 or MAHDIM_11165

11. O-Succinyl-L-homoserine succinate-lyase (adding cysteine), EC 2.5.1.48
   H+ + Succinate + Cystathionine <=> L-Cysteine + O-Succinyl-L-homoserine  (cytosol)
   Genes: MAHDIM_00730 or MAHDIM_04655 or MAHDIM_11165

12. L-Cysteine hydrogen-sulfide-lyase (deaminating; pyruvate-forming), EC 4.4.1.1, 4.2.1.15
   H2O + L-Cysteine => H+ + Pyruvate + NH3 + H2S  (cytosol)
   Genes: MAHDIM_00730 or MAHDIM_04655 or MAHDIM_11165

13. O-Succinyl-L-homoserine succinate-lyase (adding cysteine), EC 2.5.1.48
   L-Cysteine + O-Succinyl-L-homoserine <=> H+ + Succinate + (2R)-2-azaniumyl-4-{[(2R)-2-azaniumyl-2-carboxylatoethyl]sulfanyl}butanoate  (cytosol)
   Genes: MAHDIM_00730 or MAHDIM_04655 or MAHDIM_11165

14. O4-succinyl-L-homoserine:L-selenocysteine Se-(3-amino-3-carboxypropyl)transferase, EC 2.5.1.48
   Selenocysteine + O-Succinylhomoserine <=> H+ + Succinate + Selenocystathionine  (cytosol)
   Genes: MAHDIM_00730 or MAHDIM_04655 or MAHDIM_11165

15. O-phosphorylhomoserine:selenocysteine Se-(3-amino-3-carboxypropyl)transferase, EC 2.5.1.48
   Selenocysteine + O-Phosphorylhomoserine <=> Phosphate + H+ + Selenocystathionine  (cytosol)
   Genes: MAHDIM_00730 or MAHDIM_04655 or MAHDIM_11165

16. L-cystathionine L-homocysteine-lyase (deaminating; pyruvate-forming), EC 4.4.1.13, 4.4.1.6, 4.4.1.8
   H2O + (2R)-2-azaniumyl-4-{[(2R)-2-azaniumyl-2-carboxylatoethyl]sulfanyl}butanoate => Pyruvate + NH3 + Homocysteine  (cytosol)
   Genes: MAHDIM_00730 or MAHDIM_04655

17. O-succinylhomoserine lyase (methanethiol), EC 2.5.1.48
   MTTL + O-Succinyl-L-homoserine => H+ + L-Methionine + Succinate  (cytosol)
   Genes: MAHDIM_00730 or MAHDIM_04655 or MAHDIM_11165

18. S-Alkyl-L-cysteine alkylthiol-lyase (deaminating), EC 4.4.1.13, 4.4.1.6, 4.4.1.8
   H2O + H+ + S-Alkyl-L-cysteine => Pyruvate + NH3 + Alkyl thiol  (cytosol)
   Genes: MAHDIM_00730 or MAHDIM_04655

19. RS-CH2-CH(NH3+)COO- thiol-lyase (deaminating), EC 4.4.1.13, 4.4.1.6, 4.4.1.8
   H2O + H+ + S-Aryl-L-cysteine => Pyruvate + NH3 + RSH  (cytosol)
   Genes: MAHDIM_00730 or MAHDIM_04655